Terpenoid backbone biosynthesis in Pediococcus acidilactici
Subsystem of KBase model GCF_001767275.1, a genome-scale metabolic model of Pediococcus acidilactici. It holds 11 reactions and 8 genes.
The model file names no subsystems; reactions are grouped by the subsystem or pathway that their identifiers have in BiGG, VMH, KEGG or MetaCyc, so a group may be only a fragment of its pathway.

1. CTP: 2-C-Methyl-D-erythritol 4-phosphate cytidylyltransferase, EC 2.7.7.60
   CTP + 2-C-methyl-D-erythritol4-phosphate <-> PPi + 4--cytidine5-diphospho-2-C-methyl-D-erythritol  (cytosol)
   Genes: A4V11_RS09565

2. ATP:4-(Cytidine 5'-diphospho)-2-C-methyl-D-erythritol 2-phosphotransferase, EC 2.7.1.148
   ATP + 4--cytidine5-diphospho-2-C-methyl-D-erythritol <-> ADP + H+ + 2-phospho-4--cytidine5-diphospho-2-C-methyl-D-erythritol  (cytosol)
   Genes: A4V11_RS07920

3. (R)-Mevalonate:NADP+ oxidoreductase (CoA acylating), EC 1.1.1.34
   2 NADPH + 2 H+ + HMG-CoA -> 2 NADP + CoA + Mevalonic acid  (cytosol)

4. ATP:(R)-mevalonate 5-phosphotransferase, EC 2.7.1.36
   ATP + Mevalonic acid <-> ADP + H+ + 5-phosphomevalonate  (cytosol)
   Genes: A4V11_RS01565

5. ATP:(R)-5-phosphomevalonate phosphotransferase, EC 2.7.4.2
   ATP + H+ + 5-phosphomevalonate <-> ADP + 5-diphosphomevalonate  (cytosol)
   Genes: A4V11_RS01555

6. ATP:(R)-5-diphosphomevalonate carboxy-lyase (adding ATP; isopentenyl-diphosphate-forming), EC 4.1.1.33
   ATP + 5-diphosphomevalonate -> ADP + Phosphate + CO2 + Isopentenyldiphosphate  (cytosol)
   Genes: A4V11_RS01560

7. Isopentenyl-diphosphate delta3-delta2-isomerase, EC 5.3.3.2
   Isopentenyldiphosphate <-> DMAPP  (cytosol)
   Genes: A4V11_RS01550

8. Dimethylallyl-diphosphate:isopentenyl-diphosphate, EC 2.5.1.1
   Isopentenyldiphosphate + DMAPP -> PPi + H+ + Geranyldiphosphate  (cytosol)
   Genes: A4V11_RS01030

9. Geranyl-diphosphate:isopentenyl-diphosphate geranyltrans-transferase, EC 2.5.1.10
   Isopentenyldiphosphate + Geranyldiphosphate -> PPi + H+ + Farnesyldiphosphate  (cytosol)
   Genes: A4V11_RS01030

10. Undecaprenyl diphosphate synthase, EC 2.5.1.31
   8 Isopentenyldiphosphate + Farnesyldiphosphate <-> 8 PPi + 8 H+ + Bactoprenyl diphosphate  (cytosol)
   Genes: A4V11_RS01350

11. (2E,6E)-farnesyl-diphosphate:isopentenyl-diphosphate farnesyltranstransferase (adding 3 isopentenyl units), EC 2.5.1.83
   3 Isopentenyldiphosphate + Farnesyldiphosphate -> 3 PPi + 3 H+ + all-trans-Hexaprenyl diphosphate  (cytosol)